Histidine metabolism in Clostridium botulinum F str. 230613
Subsystem of AGORA 1.03 Clostridium botulinum F str. 230613, a genome-scale metabolic model of Clostridium botulinum F str. 230613. It holds 13 reactions and 15 genes.

1. ATP phosphoribosyltransferase (ATPPRT), EC 2.4.2.17
   ATP + 5-Phospho-alpha-D-ribose 1-diphosphate -> Diphosphate + 1-(5-Phosphoribosyl)-ATP  (cytosol)
   Genes: 758678.3.peg.1658 or 758678.3.peg.1659 or 758678.3.peg.1663

2. phosphoribosyl-ATP pyrophosphatase (PRATPP), EC 3.6.1.31
   H2O + 1-(5-Phosphoribosyl)-ATP -> H+ + Diphosphate + 1-(5-Phosphoribosyl)-AMP  (cytosol)
   Genes: (g.3249.peg.394) and (g.3249.peg.316)

3. phosphoribosyl-AMP cyclohydrolase (PRAMPC), EC 3.5.4.19
   H2O + 1-(5-Phosphoribosyl)-AMP -> 1-(5-Phosphoribosyl)-5-[(5-phosphoribosylamino)methylideneamino]imidazole-4-carboxamide  (cytosol)
   Genes: (g.3249.peg.316) and (g.3249.peg.394)

4. 1-(5-phosphoribosyl)-5-[(5-phosphoribosylamino)methylideneamino)imidazole-4-carboxamide isomerase (PRMICI), EC 5.3.1.16
   1-(5-Phosphoribosyl)-5-[(5-phosphoribosylamino)methylideneamino]imidazole-4-carboxamide <-> 5-[(5-phospho-1-deoxyribulos-1-ylamino)methylideneamino]-1-(5-phosphoribosyl)imidazole-4-carboxamide  (cytosol)
   Genes: g.3249.peg.808

5. Imidazole-glycerol-3-phosphate synthase (IG3PS), EC 2.4.2.-, 4.1.3.-, 4.3.2.
   L-glutamine + 5-[(5-phospho-1-deoxyribulos-1-ylamino)methylideneamino]-1-(5-phosphoribosyl)imidazole-4-carboxamide -> 5-Amino-1-(5-Phospho-D-ribosyl)imidazole-4-carboxamide + D-erythro-1-(Imidazol-4-yl)glycerol 3-phosphate + L-glutamate(1-) + H+  (cytosol)
   Genes: 758678.3.peg.1662

6. imidazoleglycerol-phosphate dehydratase (IGPDH), EC 4.2.1.19
   D-erythro-1-(Imidazol-4-yl)glycerol 3-phosphate -> H2O + 3-(Imidazol-4-yl)-2-oxopropyl phosphate  (cytosol)
   Genes: 758678.3.peg.1661

7. Histidinol-phosphate aminotransferase (EC 2.6.1.9) (HSTPTr)
   2-Oxoglutarate + L-Histidinol phosphate <-> L-glutamate(1-) + 3-(Imidazol-4-yl)-2-oxopropyl phosphate  (cytosol)
   Genes: 758678.3.peg.1664

8. formimidoylglutamase (FGLU), EC 3.5.3.8
   N-Formimidoyl-L-glutamate + H2O + H+ -> Formamide + L-glutamate(1-)  (cytosol)
   Genes: g.3249.peg.2946

9. histidinol-phosphatase (HISTP), EC 3.1.3.15
   H2O + L-Histidinol phosphate -> L-Histidinol + phosphate  (cytosol)
   Genes: 758678.3.peg.2708

10. histidinol dehydrogenase (HISTD), EC 1.1.1.23
   H2O + L-Histidinol + 2 NAD+ -> 3 H+ + L-histidine + 2 NADH  (cytosol)
   Genes: 758678.3.peg.1660 or 758678.3.peg.1667

11. L-histidinol:NAD+ oxidoreductase (HISTDOX)
   L-Histidinol + NAD+ <-> H+ + L-Histidinal + NADH  (cytosol)
   Genes: ((g.3249.peg.285)) or ((g.3249.peg.285))

12. L-histidinal:NAD+ oxidoreductase (HISTLOX)
   H2O + L-Histidinal + NAD+ -> 2 H+ + L-histidine + NADH  (cytosol)
   Genes: ((g.3249.peg.285)) or ((g.3249.peg.285))

13. Imidazole Acetaldeyde Dehydrogenase (IMACTD), EC 1.2.1.3
   H2O + imidazole-4-acetaldehyde + NAD+ -> 2 H+ + imidazol-4-ylacetate + NADH  (cytosol)
   Genes: g.3249.peg.698